Nucleotide salvage pathway in Enterococcus faecium E1861
Subsystem of AGORA2 Enterococcus faecium E1861, a genome-scale metabolic model of Enterococcus faecium E1861, version 2.01. It holds 4 reactions and 4 genes.

1. Adenine Phosphoribosyltransferase, EC 2.4.2.7, 2.4.2.8
   Adenine + 5-Phospho-alpha-D-ribose 1-diphosphate => AMP + Diphosphate  (cytosol)
   Genes: OK5_RS07690

2. Guanine Phosphoribosyltransferase, EC 2.4.2.22, 2.4.2.7, 2.4.2.8
   Guanine + 5-Phospho-alpha-D-ribose 1-diphosphate => GMP + Diphosphate  (cytosol)
   Genes: OK5_RS18445

3. Hypoxanthine Phosphoribosyltransferase (Hypoxanthine), EC 2.4.2.8
   Hypoxanthine + 5-Phospho-alpha-D-ribose 1-diphosphate => IMP + Diphosphate  (cytosol)
   Genes: OK5_RS18445

4. uracil phosphoribosyltransferase, EC 2.4.2.9
   5-Phospho-alpha-D-ribose 1-diphosphate + uracil => Diphosphate + UMP  (cytosol)
   Genes: (OK5_RS15740 or OK5_RS07895) and OK5_RS07895

Genes: OK5_RS07690, OK5_RS18445, OK5_RS15740, OK5_RS07895